One subsystem of Generic genome-scale metabolic model of Homo sapiens (QuantitativeBiology/ai-hackathon-humangem), a genome-scale metabolic model of Homo sapiens: 43 reactions and 81 genes.

1. unspecific monooxygenase (7,8-Epoxy-8Alpha-Hydroperoxytocopherone), EC 1.14.14.1
   H2O + 7,8-Epoxy-8Alpha-Hydroperoxytocopherone <=> H2O2 + 5,6-Epoxy-Alpha-Tocopheryl Quinone  (cytosol)
   Evidence: PMID 10385606

2. 4Alpha,5-Epoxy-8Alpha-Hydroperoxytocopherone hydrolysis
   H2O + 4Alpha,5-Epoxy-8Alpha-Hydroperoxytocopherone <=> H2O2 + 2,3-Epoxy-Alpha-Tocopheryl Quinone  (cytosol)
   Evidence: PMID 10385606

3. alpha-tocotrienol to alpha-tocotrienoxyl radical conversion
   alpha-tocotrienol + monodehydroascorbate <=> alpha-tocotrienoxyl radical + ascorbate  (cytosol)
   Evidence: PMID 11160563

4. leukotriene-B4 20-monooxygenase (alpha-tocotrienol), EC 1.14.14.94
   alpha-tocotrienol + H+ + NADPH + O2 => 13-hydroxy-alpha-tocotrienol + H2O + NADP+  (endoplasmic reticulum)
   Genes: CYP4F2
   Evidence: PMID 11997390, 10191290, 12368403

5. leukotriene-B4 20-monooxygenase (13-hydroxy-alpha-tocotrienol), EC 1.14.14.94
   13-hydroxy-alpha-tocotrienol + H+ + 2 NADPH + 2 O2 => 13-carboxy-alpha-tocotrienol + 3 H2O + 2 NADP+  (endoplasmic reticulum)
   Genes: CYP4F2
   Evidence: PMID 10191290, 11997390, 12368403, 15753130, 18182499
   Note: Human liver microsomes form 13'-carboxychromanols from 13'-hydroxychromanols with NADPH alone; NAD+ increases the yield (PMID:11997390, PMID:15753130). CYP4F2 oxidises omega-hydroxy fatty acids to dicarboxylic acids (PMID:18182499), but for those substrates an NAD+-dependent alcohol and aldehyde dehydrogenase route (ALDH3A2) predominates; this route has not been shown for tocopherols.

6. 3-hydroxyacyl-CoA dehydrogenase (13-carboxy-alpha-tocotrienol), EC 1.1.1.35, 1.3.3.6, 2.3.1.176, 2.3.1.16, 3.1.2.2, 4.2.1.17, 5.1.99.4, 6.2.1.-
   13-carboxy-alpha-tocotrienol + ATP + CoA + 2 H2O + NAD+ => 11-carboxy-alpha-tocotrienol + AMP + 2 H+ + NADH + PPi + propanoyl-CoA  (mitochondria)
   Genes: HADHA and HADHB

7. 3-hydroxyacyl-CoA dehydrogenase (11-carboxy-alpha-tocotrienol), EC 1.1.1.35, 1.3.1.34, 1.3.3.6, 2.3.1.16, 3.1.2.2, 3.1.2.27, 4.2.1.17, 5.1.99.4, 5.3.3.8, 6.2.1.-
   11-carboxy-alpha-tocotrienol + ATP + CoA + FAD + 2 H2O + NAD+ => 9-carboxy-alpha-tocotrienol + acetyl-CoA + AMP + FADH2 + 2 H+ + NADH + PPi  (mitochondria)
   Genes: ACADL and HADHA and HADHB

8. 9-carboxy-alpha-tocotrienol oxidation
   9-carboxy-alpha-tocotrienol + ATP + CoA + 2 H2O + NAD+ => 7-carboxy-alpha-tocotrienol + AMP + 2 H+ + NADH + PPi + propanoyl-CoA  (mitochondria)
   Genes: ECHS1 and (HADH or HSD17B10) and ACAA2
   Note: Acyl-CoA synthetase and thioesterase steps included in this lumped reaction have no identified enzyme; the thiolase (ACAA2) is inferred from its broad-chain mitochondrial activity.

9. 3-hydroxyacyl-CoA dehydrogenase (7-carboxy-alpha-tocotrienol), EC 1.1.1.35, 1.3.1.34, 1.3.3.6, 2.3.1.16, 3.1.2.2, 3.1.2.27, 4.2.1.17, 5.1.99.4, 5.3.3.8, 6.2.1.-
   7-carboxy-alpha-tocotrienol + ATP + CoA + FAD + 2 H2O + NAD+ + NADPH => 5-carboxy-alpha-chromanol + acetyl-CoA + AMP + FADH2 + H+ + NADH + NADP+ + PPi  (mitochondria)
   Genes: ACADL and DECR1 and (ECI1 or ECI2) and ECHS1 and (HADH or HSD17B10) and ACAA2
   Evidence: PMID 12368403
   Note: The 4-methyl-branched dienoyl intermediate is reduced by DECR1 and isomerised by ECI1/ECI2, as the saturated product (CMBHC) detected in HepG2 cells requires (PMID:12368403); activity of these enzymes on this substrate is inferred. Acyl-CoA synthetase and thioesterase steps included in this lumped reaction have no identified enzyme; the thiolase (ACAA2) is inferred from its broad-chain mitochondrial activity.

10. 3-hydroxyacyl-CoA dehydrogenase (5-carboxy-alpha-chromanol), EC 1.1.1.35, 1.3.3.6, 2.3.1.176, 2.3.1.16, 3.1.2.2, 4.2.1.17, 5.1.99.4, 6.2.1.-
   5-carboxy-alpha-chromanol + ATP + CoA + FAD + 2 H2O + NAD+ => 3-carboxy-alpha-chromanol + AMP + FADH2 + 2 H+ + NADH + PPi + propanoyl-CoA  (mitochondria)
   Genes: AMACR and ACADSB and ECHS1 and (HADH or HSD17B10) and ACAA2
   Note: Acyl-CoA synthetase and thioesterase steps included in this lumped reaction have no identified enzyme; the thiolase (ACAA2) is inferred from its broad-chain mitochondrial activity.

11. leukotriene-B4 20-monooxygenase (gamma-tocotrienol), EC 1.14.14.94
   gamma-tocotrienol + H+ + NADPH + O2 => 13-hydroxy-gamma-tocotrienol + H2O + NADP+  (endoplasmic reticulum)
   Genes: CYP4F2
   Evidence: PMID 11997390, 10191290, 12368403

12. leukotriene-B4 20-monooxygenase (13-hydroxy-gamma-tocotrienol), EC 1.14.14.94
   13-hydroxy-gamma-tocotrienol + H+ + 2 NADPH + 2 O2 => 13-carboxy-gamma-tocotrienol + 3 H2O + 2 NADP+  (endoplasmic reticulum)
   Genes: CYP4F2
   Evidence: PMID 10191290, 11997390, 12368403, 15753130, 18182499
   Note: Human liver microsomes form 13'-carboxychromanols from 13'-hydroxychromanols with NADPH alone; NAD+ increases the yield (PMID:11997390, PMID:15753130). CYP4F2 oxidises omega-hydroxy fatty acids to dicarboxylic acids (PMID:18182499), but for those substrates an NAD+-dependent alcohol and aldehyde dehydrogenase route (ALDH3A2) predominates; this route has not been shown for tocopherols.

13. 13-carboxy-gamma-tocotrienol oxidation
   13-carboxy-gamma-tocotrienol + ATP + CoA + 2 H2O + NAD+ => 11-carboxy-gamma-tocotrienol + AMP + 2 H+ + NADH + PPi + propanoyl-CoA  (mitochondria)
   Genes: HADHA and HADHB

14. 3-hydroxyacyl-CoA dehydrogenase (11-carboxy-gamma-tocotrienol), EC 1.1.1.35, 1.3.1.34, 1.3.3.6, 2.3.1.16, 3.1.2.2, 3.1.2.27, 4.2.1.17, 5.1.99.4, 5.3.3.8, 6.2.1.-
   11-carboxy-gamma-tocotrienol + ATP + CoA + FAD + 2 H2O + NAD+ => 9-carboxy-gamma-tocotrienol + acetyl-CoA + AMP + FADH2 + 2 H+ + NADH + PPi  (mitochondria)
   Genes: ACADL and HADHA and HADHB

15. 3-hydroxyacyl-CoA dehydrogenase (9-carboxy-gamma-tocotrienol), EC 1.1.1.35, 1.3.3.6, 2.3.1.176, 2.3.1.16, 3.1.2.2, 4.2.1.17, 5.1.99.4, 6.2.1.-
   9-carboxy-gamma-tocotrienol + ATP + CoA + 2 H2O + NAD+ => 7-carboxy-gamma-tocotrienol + AMP + 2 H+ + NADH + PPi + propanoyl-CoA  (mitochondria)
   Genes: ECHS1 and (HADH or HSD17B10) and ACAA2
   Note: Acyl-CoA synthetase and thioesterase steps included in this lumped reaction have no identified enzyme; the thiolase (ACAA2) is inferred from its broad-chain mitochondrial activity.

16. 3-hydroxyacyl-CoA dehydrogenase (7-carboxy-gamma-tocotrienol), EC 1.1.1.35, 1.3.1.34, 1.3.3.6, 2.3.1.16, 3.1.2.2, 3.1.2.27, 4.2.1.17, 5.1.99.4, 5.3.3.8, 6.2.1.-
   7-carboxy-gamma-tocotrienol + ATP + CoA + FAD + 2 H2O + NAD+ + NADPH => 5-carboxy-gamma-chromanol + acetyl-CoA + AMP + FADH2 + H+ + NADH + NADP+ + PPi  (mitochondria)
   Genes: ACADL and DECR1 and (ECI1 or ECI2) and ECHS1 and (HADH or HSD17B10) and ACAA2
   Evidence: PMID 12368403
   Note: The 4-methyl-branched dienoyl intermediate is reduced by DECR1 and isomerised by ECI1/ECI2, as the saturated product (CMBHC) detected in HepG2 cells requires (PMID:12368403); activity of these enzymes on this substrate is inferred. Acyl-CoA synthetase and thioesterase steps included in this lumped reaction have no identified enzyme; the thiolase (ACAA2) is inferred from its broad-chain mitochondrial activity.

17. 3-hydroxyacyl-CoA dehydrogenase (5-carboxy-gamma-chromanol), EC 1.1.1.35, 1.3.3.6, 2.3.1.176, 2.3.1.16, 3.1.2.2, 4.2.1.17, 5.1.99.4, 6.2.1.-
   5-carboxy-gamma-chromanol + ATP + CoA + FAD + 2 H2O + NAD+ => AMP + FADH2 + gamma-carboxyethyl-hydroxychroman + 2 H+ + NADH + PPi + propanoyl-CoA  (mitochondria)
   Genes: AMACR and ACADSB and ECHS1 and (HADH or HSD17B10) and ACAA2
   Note: Acyl-CoA synthetase and thioesterase steps included in this lumped reaction have no identified enzyme; the thiolase (ACAA2) is inferred from its broad-chain mitochondrial activity.

18. 5-nitro-gamma-tocopherol to gamma-tocopheroxyl-radical conversion
   5-nitro-gamma-tocopherol <=> gamma-tocopheroxyl-radical + nitrite  (cytosol)
   Evidence: PMID 11890747, 9789014

19. acyl-CoA oxidase (gamma-tocopheroxyl-radical), EC 1.3.3.6
   gamma-tocopheroxyl-radical + H2O <=> 8alpha-hydroxy-gamma-tocopherone + H+  (cytosol)
   Evidence: PMID 10385606, 11722951, 9789014

20. 8alpha-hydroxy-gamma-tocopherone to gamma-tocopheroxyl-radical conversion
   8alpha-hydroxy-gamma-tocopherone <=> gamma-tocopheroxyl-radical + hydroxide  (cytosol)
   Evidence: PMID 10385606, 9789014, 11722951

21. gamma-tocopheroxyl-radical to gamma-tocopherol conversion
   gamma-tocopheroxyl-radical + H+ <=> gamma-tocopherol  (cytosol)
   Evidence: PMID 9789014

22. 5-nitro-gamma-tocopherol hydrolysis
   5-nitro-gamma-tocopherol + H2O <=> gamma-tocopherol + H+ + peroxynitrite  (cytosol)
   Evidence: PMID 11890747

23. 8alpha-hydroxy-gamma-tocopherone to gamma-tocopheryl-quinone conversion
   8alpha-hydroxy-gamma-tocopherone <=> gamma-tocopheryl-quinone  (cytosol)
   Evidence: PMID 9789014, 11722951

24. nitrosoperoxycarbonate decarboxylation
   nitrosoperoxycarbonate => CO2 + peroxynitrite  (cytosol)
   Evidence: PMID 9425126

25. leukotriene-B4 20-monooxygenase (gamma-tocopherol), EC 1.14.14.94
   gamma-tocopherol + H+ + NADPH + O2 => 13-hydroxy-gamma-tocopherol + H2O + NADP+  (endoplasmic reticulum)
   Genes: CYP4F2
   Evidence: PMID 11997390

26. leukotriene-B4 20-monooxygenase (13-hydroxy-gamma-tocopherol), EC 1.14.14.94
   13-hydroxy-gamma-tocopherol + H+ + 2 NADPH + 2 O2 => 13-carboxy-gamma-tocopherol + 3 H2O + 2 NADP+  (endoplasmic reticulum)
   Genes: CYP4F2
   Evidence: PMID 11997390, 15753130, 18182499
   Note: Human liver microsomes form 13'-carboxychromanols from 13'-hydroxychromanols with NADPH alone; NAD+ increases the yield (PMID:11997390, PMID:15753130). CYP4F2 oxidises omega-hydroxy fatty acids to dicarboxylic acids (PMID:18182499), but for those substrates an NAD+-dependent alcohol and aldehyde dehydrogenase route (ALDH3A2) predominates; this route has not been shown for tocopherols.

27. 13-carboxy-gamma-tocopherol oxidation
   13-carboxy-gamma-tocopherol + ATP + CoA + FAD + 2 H2O + NAD+ => 11-carboxy-gamma-chromanol + AMP + FADH2 + 2 H+ + NADH + PPi + propanoyl-CoA  (mitochondria)
   Genes: ACADL and HADHA and HADHB
   Note: C12' of 13'-carboxy-tocopherol is a stereocentre; its configuration after CYP4F2 omega-hydroxylation is not known, so whether AMACR is needed in this round is not known.

28. 3-hydroxyacyl-CoA dehydrogenase (11-carboxy-gamma-chromanol), EC 1.1.1.35, 1.3.3.6, 2.3.1.176, 2.3.1.16, 3.1.2.2, 4.2.1.17, 5.1.99.4, 6.2.1.-
   11-carboxy-gamma-chromanol + ATP + CoA + FAD + 2 H2O + NAD+ => 9-carboxy-gamma-chromanol + acetyl-CoA + AMP + FADH2 + 2 H+ + NADH + PPi  (mitochondria)
   Genes: ACADL and HADHA and HADHB

29. 3-hydroxyacyl-CoA dehydrogenase (9-carboxy-gamma-chromanol), EC 1.1.1.35, 1.3.3.6, 2.3.1.176, 2.3.1.16, 3.1.2.2, 4.2.1.17, 5.1.99.4, 6.2.1.-
   9-carboxy-gamma-chromanol + ATP + CoA + FAD + 2 H2O + NAD+ => 7-carboxy-gamma-chromanol + AMP + FADH2 + 2 H+ + NADH + PPi + propanoyl-CoA  (mitochondria)
   Genes: AMACR and ACADL and ECHS1 and (HADH or HSD17B10) and ACAA2
   Note: Acyl-CoA synthetase and thioesterase steps included in this lumped reaction have no identified enzyme; the thiolase (ACAA2) is inferred from its broad-chain mitochondrial activity.

30. 3-hydroxyacyl-CoA dehydrogenase (7-carboxy-gamma-chromanol), EC 1.1.1.35, 1.3.3.6, 2.3.1.176, 2.3.1.16, 3.1.2.2, 4.2.1.17, 5.1.99.4, 6.2.1.-
   7-carboxy-gamma-chromanol + ATP + CoA + FAD + 2 H2O + NAD+ => 5-carboxy-gamma-chromanol + acetyl-CoA + AMP + FADH2 + 2 H+ + NADH + PPi  (mitochondria)
   Genes: ACADL and ECHS1 and (HADH or HSD17B10) and ACAA2
   Note: Acyl-CoA synthetase and thioesterase steps included in this lumped reaction have no identified enzyme; the thiolase (ACAA2) is inferred from its broad-chain mitochondrial activity.

31. leukotriene-B4 20-monooxygenase (alpha-tocopherol), EC 1.14.14.94
   alpha-tocopherol + H+ + NADPH + O2 => 13-hydroxy-alpha-tocopherol + H2O + NADP+  (endoplasmic reticulum)
   Genes: CYP4F2
   Evidence: PMID 11997390

32. leukotriene-B4 20-monooxygenase (13-hydroxy-alpha-tocopherol), EC 1.14.14.94
   13-hydroxy-alpha-tocopherol + H+ + 2 NADPH + 2 O2 => 13-carboxy-alpha-tocopherol + 3 H2O + 2 NADP+  (endoplasmic reticulum)
   Genes: CYP4F2
   Evidence: PMID 11997390, 15753130, 18182499
   Note: Human liver microsomes form 13'-carboxychromanols from 13'-hydroxychromanols with NADPH alone; NAD+ increases the yield (PMID:11997390, PMID:15753130). CYP4F2 oxidises omega-hydroxy fatty acids to dicarboxylic acids (PMID:18182499), but for those substrates an NAD+-dependent alcohol and aldehyde dehydrogenase route (ALDH3A2) predominates; this route has not been shown for tocopherols.

33. 13-carboxy-alpha-tocopherol oxidation
   13-carboxy-alpha-tocopherol + ATP + CoA + FAD + 2 H2O + NAD+ => 11-carboxy-alpha-chromanol + AMP + FADH2 + 2 H+ + NADH + PPi + propanoyl-CoA  (mitochondria)
   Genes: ACADL and HADHA and HADHB
   Note: C12' of 13'-carboxy-tocopherol is a stereocentre; its configuration after CYP4F2 omega-hydroxylation is not known, so whether AMACR is needed in this round is not known.

34. 3-hydroxyacyl-CoA dehydrogenase (11-carboxy-alpha-chromanol), EC 1.1.1.35, 1.3.3.6, 2.3.1.176, 2.3.1.16, 3.1.2.2, 4.2.1.17, 5.1.99.4, 6.2.1.-
   11-carboxy-alpha-chromanol + ATP + CoA + FAD + 2 H2O + NAD+ => 9-carboxy-alpha-chromanol + acetyl-CoA + AMP + FADH2 + 2 H+ + NADH + PPi  (mitochondria)
   Genes: ACADL and HADHA and HADHB

35. 3-hydroxyacyl-CoA dehydrogenase (9-carboxy-alpha-chromanol), EC 1.1.1.35, 1.3.3.6, 2.3.1.176, 2.3.1.16, 3.1.2.2, 4.2.1.17, 5.1.99.4, 6.2.1.-
   9-carboxy-alpha-chromanol + ATP + CoA + FAD + 2 H2O + NAD+ => 7-carboxy-alpha-chromanol + AMP + FADH2 + 2 H+ + NADH + PPi + propanoyl-CoA  (mitochondria)
   Genes: AMACR and ACADL and ECHS1 and (HADH or HSD17B10) and ACAA2
   Note: Acyl-CoA synthetase and thioesterase steps included in this lumped reaction have no identified enzyme; the thiolase (ACAA2) is inferred from its broad-chain mitochondrial activity.

36. 7-carboxy-alpha-chromanol oxidation
   7-carboxy-alpha-chromanol + ATP + CoA + FAD + 2 H2O + NAD+ => 5-carboxy-alpha-chromanol + acetyl-CoA + AMP + FADH2 + 2 H+ + NADH + PPi  (mitochondria)
   Genes: ACADL and ECHS1 and (HADH or HSD17B10) and ACAA2
   Note: Acyl-CoA synthetase and thioesterase steps included in this lumped reaction have no identified enzyme; the thiolase (ACAA2) is inferred from its broad-chain mitochondrial activity.

37. 8alpha-hydroxytocopherone to alpha-tocopheryl quinone conversion
   8alpha-hydroxytocopherone <=> alpha-tocopheryl quinone  (cytosol)
   Evidence: PMID 10385606, 10385606

38. alpha-tocopheryl quinone reduction
   alpha-tocopheryl quinone + H+ + NADPH => alpha-tocopheryl hydroquinone + NADP+  (cytosol)
   Genes: CBR1 or NQO1
   Evidence: PMID 9223282, 7005231, 16569397

39. NADH:ubiquinone oxidoreductase (alpha-tocopheryl quinone), EC 7.1.1.2
   alpha-tocopheryl quinone [cytosol] + 5 H+ [mitochondria] + NADH [mitochondria] => alpha-tocopheryl hydroquinone [cytosol] + 4 H+ [inner mitochondria] + NAD+ [mitochondria]
   Genes: NDUFAB1 and NDUFS1 and NDUFB4 and NDUFB2 and NDUFB7 and NDUFC1 and NDUFS8 and NDUFS7 and NDUFB3 and NDUFA8 and NDUFA1 and NDUFA5 and NDUFA10 and NDUFA2 and NDUFB5 and NDUFA9 and NDUFB10 and NDUFS6 and NDUFB11 and NDUFB9 and NDUFC2 and NDUFS2 and NDUFV3 and NDUFS4 and NDUFB6 and NDUFB8 and NDUFV1 and NDUFS5 and NDUFA3 and NDUFA11 and NDUFV2 and NDUFB1 and NDUFA12 and NDUFA6 and NDUFA13 and COXFA4 and MT-ND6 and MT-ND2 and MT-ND5 and MT-ND3 and MT-ND4 and MT-ND1 and MT-ND4L and NDUFS3 and NDUFA7
   Evidence: PMID 16569397

40. glucuronosyltransferase (gamma-carboxyethyl-hydroxychroman), EC 2.4.1.17
   gamma-carboxyethyl-hydroxychroman + UDP-glucuronate => gamma-CEHC-glucuronide + UDP  (cytosol)
   Genes: UGT2B10 or UGT2A3 or UGT2B28 or UGT3A1 or UGT2B4 or UGT1A6 or UGT3A2 or UGT2B7 or UGT2A1 or UGT2B15 or UGT2B17 or UGT2B11 or UGT1A5 or UGT1A9 or UGT1A1 or UGT1A8 or UGT1A10 or UGT1A3 or UGT1A7 or UGT1A4
   Evidence: PMID 10191290

41. klotho (gamma-CEHC-glucuronide), EC 3.2.1.31
   gamma-CEHC-glucuronide + H2O <=> gamma-carboxyethyl-hydroxychroman + glucuronate + H+  (cytosol)
   Genes: KL
   Evidence: PMID 10191290, 10191290

42. glucuronosyltransferase (3-carboxy-alpha-chromanol), EC 2.4.1.17
   3-carboxy-alpha-chromanol + UDP-glucuronate => alpha-CEHC-glucuronide + UDP  (cytosol)
   Genes: UGT2B10 or UGT2A3 or UGT2B28 or UGT3A1 or UGT2B4 or UGT1A6 or UGT3A2 or UGT2B7 or UGT2A1 or UGT2B15 or UGT2B17 or UGT2B11 or UGT1A5 or UGT1A9 or UGT1A1 or UGT1A8 or UGT1A10 or UGT1A3 or UGT1A7 or UGT1A4
   Evidence: PMID 10191290

43. klotho (alpha-CEHC-glucuronide), EC 3.2.1.31
   alpha-CEHC-glucuronide + H2O => 3-carboxy-alpha-chromanol + glucuronate + H+  (cytosol)
   Genes: KL
   Evidence: PMID 10191290, 11818531, 11087858, 10690708

Genes: CBR1, NQO1, CYP4F2, HADHA, HADHB, ACADL, ECHS1, HADH, HSD17B10, ACAA2, DECR1, ECI1, ECI2, AMACR, ACADSB, UGT2B10, UGT2A3, UGT2B28, UGT3A1, UGT2B4, UGT1A6, UGT3A2, UGT2B7, UGT2A1, UGT2B15, UGT2B17, UGT2B11, UGT1A5, UGT1A9, UGT1A1, UGT1A8, UGT1A10, UGT1A3, UGT1A7, UGT1A4, KL, NDUFAB1, NDUFS1, NDUFB4, NDUFB2, NDUFB7, NDUFC1, NDUFS8, NDUFS7, NDUFB3, NDUFA8, NDUFA1, NDUFA5, NDUFA10, NDUFA2, NDUFB5, NDUFA9, NDUFB10, NDUFS6, NDUFB11, NDUFB9, NDUFC2, NDUFS2, NDUFV3, NDUFS4, NDUFB6, NDUFB8, NDUFV1, NDUFS5, NDUFA3, NDUFA11, NDUFV2, NDUFB1, NDUFA12, NDUFA6, NDUFA13, COXFA4, MT-ND6, MT-ND2, MT-ND5, MT-ND3, MT-ND4, MT-ND1, MT-ND4L, NDUFS3, NDUFA7

Subsystem: Vitamin E metabolism